Path2Models BMID000000141246: Citrate cycle (TCA cycle)
Organism: Plasmodium falciparum (isolate HB3)
24 reactions and 19 genes.
The model assigns no subsystems; reactions are grouped by the KEGG pathway of their KEGG reaction, so a group may be only a fragment of its pathway. Arrows are two-way because the pipeline did not curate directions.

1. oxalosuccinate carboxy-lyase (2-oxoglutarate-forming) (MNXR5404_i), EC 1.1.1.41, 1.1.1.42, 4.1.1.-
   H(+) + oxalatosuccinate(3-) <-> CO(2) + 2-oxoglutarate  (intracellular)
   Genes: PFHG_02400

2. R00621 (MNXR59171_i), EC 1.2.4.2
   2 H(+) + 2-oxoglutarate + Thiamine diphosphate <-> CO(2) + 3-Carboxy-1-hydroxypropyl-ThPP  (intracellular)
   Genes: PFHG_02520

3. R03316 (MNXR59473_i), EC 1.2.4.2
   [Dihydrolipoyllysine-residue succinyltransferase] S-succinyldihydrolipoyllysine + Thiamine diphosphate <-> 3-Carboxy-1-hydroxypropyl-ThPP + Enzyme N6-(lipoyl)lysine  (intracellular)
   Genes: PFHG_02520

4. R03270 (MNXR59470_i), EC 1.2.4.1
   H(+) + [Dihydrolipoyllysine-residue acetyltransferase] S-acetyldihydrolipoyllysine + Thiamine diphosphate <-> 2-Hydroxyethyl-ThPP + Enzyme N6-(lipoyl)lysine  (intracellular)
   Genes: PFHG_04074 or PFHG_04361 or PFHG_01031 or PFHG_01505

5. pyruvate:thiamin diphosphate acetaldehydetransferase (decarboxylating) (MNXR59103_i), EC 1.2.4.1, 2.2.1.6, 4.1.1.1
   H(+) + H(+) + pyruvate + Thiamine diphosphate <-> CO(2) + 2-Hydroxyethyl-ThPP  (intracellular)
   Genes: PFHG_04074 or PFHG_04361 or PFHG_01031 or PFHG_01505

6. ATP:oxaloacetate carboxy-lyase (transphosphorylating;phosphoenolpyruvate-forming) (MNXR4383_i), EC 4.1.1.49
   CO(2) + ADP + phosphoenolpyruvate <-> ATP + oxaloacetate  (intracellular)
   Genes: PFHG_02125 or PFHG_03607

7. acetyl-CoA:oxaloacetate C-acetyltransferase (thioester-hydrolysing) (MNXR1298_i), EC 2.3.3.1, 2.3.3.3, 4.1.3.7
   H2O + acetyl-CoA(4-) + oxaloacetate <-> H(+) + CoA + citrate  (intracellular)
   Genes: PFHG_04113

8. citrate hydro-lyase (cis-aconitate-forming) (MNXR443_i), EC 4.2.1.3, 4.2.1.4
   H2O + cis-aconitate(3-) <-> citrate  (intracellular)
   Genes: PFHG_02118

9. acetyl-CoA:oxaloacetate C-acetyltransferase [(pro-S)-carboxymethyl-forming, ADP-phosphorylating] (MNXR389_i), EC 2.3.3.8, 4.1.3.6
   CoA + citrate + ATP <-> acetyl-CoA(4-) + oxaloacetate + ADP + phosphate  (intracellular)
   Genes: PFHG_04113

10. acetyl-CoA:enzyme N6-(dihydrolipoyl)lysine S-acetyltransferase (MNXR15075_i), EC 2.3.1.12
   dihydrolipoylprotein + acetyl-CoA(4-) <-> CoA + [Dihydrolipoyllysine-residue acetyltransferase] S-acetyldihydrolipoyllysine  (intracellular)
   Genes: PFHG_01505 or PFHG_01031 or PFHG_04074 or PFHG_04361

11. pyruvate:ferredoxin 2-oxidoreductase (CoA-acetylating) (MNXR56605_i), EC 1.2.7.-, 1.2.7.1
   H(+) + CO(2) + reduced ferredoxin + acetyl-CoA(4-) <-> CoA + oxidized ferredoxin + pyruvate  (intracellular)
   Genes: PFHG_01031 or PFHG_01505 or PFHG_04074 or PFHG_04361

12. 2-oxoglutarate:ferredoxin oxidoreductase (decarboxylating) (MNXR3972_i), EC 1.2.7.3
   2 H(+) + CO(2) + 2 reduced ferredoxin + succinyl-CoA(5-) <-> CoA + 2 oxidized ferredoxin + 2-oxoglutarate  (intracellular)
   Genes: PFHG_01031 or PFHG_02520 or PFHG_04508

13. Isocitrate:NAD+ oxidoreductase (decarboxylating) (MNXR31728_i), EC 1.1.1.286, 1.1.1.41
   NAD(+) + isocitrate(3-) <-> NADH(2-) + CO(2) + 2-oxoglutarate  (intracellular)
   Genes: PFHG_02400

14. GTP:oxaloacetate carboxy-lyase (adding GTP;phosphoenolpyruvate-forming) (MNXR55831_i), EC 4.1.1.32
   H(+) + oxaloacetate + GTP <-> CO(2) + GDP(2-) + phosphoenolpyruvate  (intracellular)
   Genes: PFHG_02125 or PFHG_03607

15. ITP:oxaloacetate carboxy-lyase (adding ITP; phosphoenolpyruvate-forming) (MNXR57656_i), EC 4.1.1.32, 4.1.1.49
   H(+) + CO(2) + phosphoenolpyruvate + IDP <-> ITP(3-) + oxaloacetate  (intracellular)
   Genes: PFHG_02125 or PFHG_03607

16. Succinate:CoA ligase (IDP-forming) (MNXR59181_i), EC 6.2.1.4
   H(+) + phosphate + IDP + succinyl-CoA(5-) <-> CoA + succinate(2-) + ITP(3-)  (intracellular)
   Genes: PFHG_00507 or PFHG_04701

17. Succinate:CoA ligase (ADP-forming) (MNXR4958_i), EC 6.2.1.4, 6.2.1.5
   ADP + phosphate + succinyl-CoA(5-) <-> CoA + succinate(2-) + ATP  (intracellular)
   Genes: PFHG_00507 or PFHG_04701

18. Succinate:CoA ligase (GDP-forming) (MNXR55927_i), EC 6.2.1.4
   H(+) + CoA + succinate(2-) + GTP <-> GDP(2-) + phosphate + succinyl-CoA(5-)  (intracellular)
   Genes: PFHG_00507 or PFHG_04701

19. succinyl-CoA:enzyme N6-(dihydrolipoyl)lysine S-succinyltransferase (MNXR15076_i), EC 2.3.1.61
   dihydrolipoylprotein + succinyl-CoA(5-) <-> CoA + [Dihydrolipoyllysine-residue succinyltransferase] S-succinyldihydrolipoyllysine  (intracellular)
   Genes: PFHG_04508 or PFHG_01031 or PFHG_02520

20. Succinate:ubiquinone oxidoreductase (MNXR35686_i), EC 1.3.5.1
   succinate(2-) + Ubiquinone <-> Ubiquinol + fumarate(2-)  (intracellular)
   Genes: PFHG_01332 or PFHG_02795

21. (S)-malate hydro-lyase (fumarate-forming) (MNXR2338_i), EC 4.2.1.2
   H2O + fumarate(2-) <-> (S)-malate  (intracellular)
   Genes: PFHG_05018

22. enzyme N6-(dihydrolipoyl)lysine:NAD+ oxidoreductase (MNXR60456_i), EC 1.8.1.4
   H(+) + NADH(2-) + Enzyme N6-(lipoyl)lysine <-> dihydrolipoylprotein + NAD(+)  (intracellular)
   Genes: PFHG_01031 or PFHG_02520 or PFHG_04508 or PFHG_01039 or PFHG_02354 or PFHG_02753 or PFHG_01505 or PFHG_04074 or PFHG_04361

23. Isocitrate:NADP+ oxidoreductase (MNXR35657_i), EC 1.1.1.42
   H(+) + oxalatosuccinate(3-) + NADPH <-> NADP(+) + isocitrate(3-)  (intracellular)
   Genes: PFHG_02400

24. isocitrate hydro-lyase (cis-aconitate-forming) (MNXR30609_i), EC 4.2.1.3
   H2O + cis-aconitate(3-) <-> isocitrate(3-)  (intracellular)
   Genes: PFHG_02118

Genes: PFHG_04074, PFHG_04361, PFHG_01031, PFHG_01505, PFHG_02520, PFHG_04508, PFHG_01039, PFHG_02354, PFHG_02753, PFHG_02125, PFHG_03607, PFHG_00507, PFHG_04701, PFHG_02400, PFHG_01332, PFHG_02795, PFHG_05018, PFHG_02118, PFHG_04113